One subsystem of Oscillatoria-nigro-viridis (paromita98/RECONSTRUCTION-OF-GENOME-SCALE-METABOLIC-MODEL), a genome-scale metabolic model of an organism or community that the file does not name: 3 reactions and 2 genes.

- NADP + 5-10-Methylenetetrahydrofolate <=> NADPH + 5-10-Methenyltetrahydrofolate in the cytosol. 5,10-methylenetetrahydrofolate:NADP+ oxidoreductase (EC 1.5.1.5), encoded by NC_019729_1_6336132_6336974.
- H2O + 5-10-Methenyltetrahydrofolate <=> H+ + 10-Formyltetrahydrofolate in the cytosol. 5,10-Methenyltetrahydrofolate 5-hydrolase(decyclizing) (EC 3.5.4.9), encoded by NC_019729_1_6336132_6336974.
- H2O + 10-Formyltetrahydrofolate => H+ + Formate + Tetrahydrofolate in the cytosol. 10-Formyltetrahydrofolate amidohydrolase (EC 3.5.1.10), encoded by NC_019729_1_4587826_4586999.

Subsystem: formaldehyde oxidation VII (THF pathway)